L-selenocysteine biosynthesis I (bacteria) in Pseudomonas mandelii
Subsystem of Pseudomonas_mandelii (AuReMe/HoloInteract), a genome-scale metabolic model of Pseudomonas mandelii. It holds 3 reactions and 3 genes.

1. selenide, water dikinase SelD (2.7.9.3-RXN)
   H2O + selenide + ATP => selenophosphate + phosphate + AMP  (cytosol)
   Genes: K3369_RS10635

2. L-seryl-tRNA(Sec) selenium transferase (2.9.1.1-RXN)
   selenophosphate + an L-seryl-[tRNAsec] => phosphate + an L-selenocysteinyl-[tRNAsec]  (cytosol)
   Genes: K3369_RS15610

3. serine--tRNA ligase (RXN0-2161)
   a tRNAsec + ATP + L-serine => an L-seryl-[tRNAsec] + diphosphate + AMP  (cytosol)
   Genes: K3369_RS11495